Glycine, serine and threonine metabolism in Pseudomonas aeruginosa
Subsystem of Pseudomonas_aeruginosa_F5677_SEED_model (liaochen1988/Source_code_for_Pseudomonas_Metabolomics_Paper), a genome-scale metabolic model of Pseudomonas aeruginosa. It holds 32 reactions and 58 genes.
The model file names no subsystems; reactions are grouped by the subsystem or pathway that their identifiers have in BiGG, VMH, KEGG or MetaCyc, so a group may be only a fragment of its pathway.

1. ATP:L-aspartate 4-phosphotransferase, EC 2.7.2.4
   ATP + L-Aspartate <=> ADP + 4-Phospho-L-aspartate  (cytosol_0)
   Genes: fig|287.6612.peg.4554

2. L-Aspartate-4-semialdehyde:NADP+ oxidoreductase (phosphorylating), EC 1.2.1.11
   NADPH + H+ + 4-Phospho-L-aspartate => NADP + Phosphate + L-Aspartate4-semialdehyde  (cytosol_0)
   Genes: fig|287.6612.peg.2046 or fig|287.6612.peg.2046

3. L-Homoserine:NAD+ oxidoreductase, EC 1.1.1.3
   NAD + L-Homoserine <=> NADH + H+ + L-Aspartate4-semialdehyde  (cytosol_0)
   Genes: fig|287.6612.peg.1366 or fig|287.6612.peg.1366

4. L-Homoserine:NADP+ oxidoreductase, EC 1.1.1.3
   NADP + L-Homoserine <=> NADPH + H+ + L-Aspartate4-semialdehyde  (cytosol_0)
   Genes: fig|287.6612.peg.1366 or fig|287.6612.peg.1366

5. ATP:(R)-glycerate 3-phosphotransferase, EC 2.7.1.31
   ATP + Glycerate <=> ADP + H+ + 3-Phosphoglycerate  (cytosol_0)
   Genes: fig|287.6612.peg.4018 or fig|287.6612.peg.4397 or fig|287.6612.peg.6266

6. 3-Phospho-D-glycerate:NAD+ 2-oxidoreductase, EC 1.1.1.95
   NAD + 3-Phosphoglycerate <=> NADH + H+ + 3-Phosphonooxypyruvate  (cytosol_0)
   Genes: fig|287.6612.peg.3991 or fig|287.6612.peg.340

7. 3-Phosphoserine:2-oxoglutarate aminotransferase, EC 2.6.1.52
   2-Oxoglutarate + phosphoserine <=> L-Glutamate + 3-Phosphonooxypyruvate  (cytosol_0)
   Genes: fig|287.6612.peg.2004

8. D-Glycerate:NADP+ 2-oxidoreductase, EC 1.1.1.79, 1.1.1.81
   NADP + Glycerate <=> NADPH + H+ + Hydroxypyruvate  (cytosol_0)
   Genes: fig|287.6612.peg.1136 or fig|287.6612.peg.1136

9. D Glycerate NAD 2 oxidoreductase, EC 1.1.1.26, 1.1.1.29, 1.1.1.81
   NAD + Glycerate <=> NADH + H+ + Hydroxypyruvate  (cytosol_0)
   Genes: fig|287.6612.peg.1136 or fig|287.6612.peg.1136 or fig|287.6612.peg.5279 or fig|287.6612.peg.1136

10. ATP:L-homoserine O-phosphotransferase, EC 2.7.1.39
   ATP + L-Homoserine <=> ADP + H+ + O-Phospho-L-homoserine  (cytosol_0)
   Genes: fig|287.6612.peg.6245 or fig|287.6612.peg.3659

11. O phospho L homoserine phosphate lyase adding waterL threonine forming, EC 4.2.3.1, 4.2.99.2
   H2O + O-Phospho-L-homoserine => Phosphate + L-Threonine  (cytosol_0)
   Genes: fig|287.6612.peg.1367

12. L threonine ammonia lyase 2 oxobutanoate forming, EC 4.3.1.19
   L-Threonine => NH3 + 2-Oxobutyrate  (cytosol_0)
   Genes: fig|287.6612.peg.356 or fig|287.6612.peg.357 or fig|287.6612.peg.3960

13. L threonine acetaldehyde lyase glycine forming, EC 4.1.2.5
   L-Threonine <=> Glycine + Acetaldehyde  (cytosol_0)
   Genes: fig|287.6612.peg.4556 or fig|287.6612.peg.6158

14. 5,10-Methylenetetrahydrofolate:glycine hydroxymethyltransferase, EC 2.1.2.1
   H2O + Glycine + 5-10-Methylenetetrahydrofolate <=> L-Serine + Tetrahydrofolate  (cytosol_0)
   Genes: (fig|287.6612.peg.2832 or fig|287.6612.peg.6160 or fig|287.6612.peg.5251) or fig|287.6612.peg.1556

15. L-serine ammonia-lyase, EC 4.2.1.13, 4.3.1.17, 4.3.1.19
   L-Serine => NH3 + Pyruvate  (cytosol_0)
   Genes: (fig|287.6612.peg.6125 or fig|287.6612.peg.2833) and (fig|287.6612.peg.2833 or fig|287.6612.peg.6125)

16. L serine hydro lyase adding hydrogen sulfide L cysteine forming, EC 4.2.1.22
   L-Serine + H+ + H2S <=> H2O + L-Cysteine  (cytosol_0)
   Genes: fig|287.6612.peg.429

17. L serine hydro lyase adding 1 C indol 3 ylglycerol 3 phosphate L tryptophan and glyceraldehyde 3 phosphate forming, EC 4.2.1.20
   L-Serine + Indoleglycerol phosphate => H2O + L-Tryptophan + Glyceraldehyde3-phosphate  (cytosol_0)
   Genes: (fig|287.6612.peg.37 and fig|287.6612.peg.38) or fig|287.6612.peg.5954

18. S aminomethyldihydrolipoylprotein 6S tetrahydrofolate aminomethyltransferase ammonia forming, EC 2.1.2.10
   Tetrahydrofolate + S-Aminomethyldihydrolipoylprotein => NH3 + 5-10-Methylenetetrahydrofolate + Dihydrolipolprotein  (cytosol_0)
   Genes: ((fig|287.6612.peg.2834 or fig|287.6612.peg.5924) and (fig|287.6612.peg.5923 or fig|287.6612.peg.2829)) or fig|287.6612.peg.4513

19. dihydrolipoylprotein:NAD+ oxidoreductase, EC 1.8.1.4
   NAD + Dihydrolipolprotein <=> NADH + H+ + Lipoylprotein  (cytosol_0)
   Genes: fig|287.6612.peg.5521 or ((fig|287.6612.peg.5922 or fig|287.6612.peg.2831 or fig|287.6612.peg.2830) and (fig|287.6612.peg.2829 or fig|287.6612.peg.5923)) or ((fig|287.6612.peg.2829 or fig|287.6612.peg.5923) and unknown genes

20. glycine lipoylprotein oxidoreductase decarboxylating and acceptor aminomethylating, EC 1.4.4.2
   Glycine + H+ + Lipoylprotein => CO2 + S-Aminomethyldihydrolipoylprotein  (cytosol_0)
   Genes: fig|287.6612.peg.2830 or fig|287.6612.peg.2831 or fig|287.6612.peg.5922

21. glycine oxygen oxidoreductase deaminating, EC 1.4.3.19, 1.4.3.2, 1.4.3.3
   H2O + O2 + Glycine => NH3 + H2O2 + Glyoxalate  (cytosol_0)
   Genes: fig|287.6612.peg.5193

22. L-Arginine:glycine amidinotransferase, EC 2.1.4.1
   Glycine + L-Arginine <=> Ornithine + Glycocyamine  (cytosol_0)
   Genes: fig|287.6612.peg.2380

23. Succinyl-CoA:glycine C-succinyl-transferase(decarboxylating), EC 2.3.1.37
   Glycine + Succinyl-CoA + H+ => CoA + CO2 + 5-Aminolevulinate  (cytosol_0)
   Genes: unknown gene

24. O phospho L serine phosphohydrolase, EC 3.1.3.3
   H2O + phosphoserine => Phosphate + L-Serine  (cytosol_0)
   Genes: fig|287.6612.peg.4357 or fig|287.6612.peg.6036 or fig|287.6612.peg.362 or fig|287.6612.peg.5658 or fig|287.6612.peg.6298 or fig|287.6612.peg.1914 or fig|287.6612.peg.4298 or fig|287.6612.peg.3659

25. rxn12191, EC 1.1.1.-, 1.1.1.1
   NADP + Choline <=> NADPH + H+ + Betaine aldehyde  (cytosol_0)
   Genes: fig|287.6612.peg.5895 or fig|287.6612.peg.4294 or fig|287.6612.peg.6173 or fig|287.6612.peg.3344

26. p-cumic alcohol:NAD+ oxidoreductase, EC 1.2.1.8
   H2O + NAD + Betaine aldehyde => NADH + 2 H+ + BET  (cytosol_0)
   Genes: fig|287.6612.peg.6118

27. p-Cumic alcohol:NADP+ oxidoreductase, EC 1.2.1.8
   H2O + NADP + Betaine aldehyde => NADPH + 2 H+ + BET  (cytosol_0)
   Genes: fig|287.6612.peg.6118

28. choline dehydrogenase, EC 1.1.1.1
   NAD + Choline <=> NADH + H+ + Betaine aldehyde  (cytosol_0)
   Genes: fig|287.6612.peg.6117 or (fig|287.6612.peg.5895 or fig|287.6612.peg.4294 or fig|287.6612.peg.6173 or fig|287.6612.peg.3344)

29. L cystathionine cysteine lyase deaminating 2 oxobutanoate forming, EC 4.4.1.1
   H2O + Cystathionine => NH3 + L-Cysteine + 2-Oxobutyrate  (cytosol_0)
   Genes: fig|287.6612.peg.430

30. D-serine ammonia-lyase, EC 4.3.1.18
   D-Serine => NH3 + Pyruvate  (cytosol_0)
   Genes: fig|287.6612.peg.1802

31. Creatine amidinohydrolase, EC 3.5.3.3
   H2O + Creatine <=> Urea + Sarcosine  (cytosol_0)
   Genes: fig|287.6612.peg.4100

32. Sarcosine:oxygen oxidoreductase (demethylating), EC 1.5.3.1
   H2O + O2 + Sarcosine => H2O2 + Glycine + Formaldehyde  (cytosol_0)
   Genes: fig|287.6612.peg.6163 and fig|287.6612.peg.6161